A KEGG organism pathway
Organism: Pseudomonas frederiksbergensis (Prokaryotes > Bacteria > other Gammaproteobacteria > Pseudomonas) (part 5 of 11)
Projected from a reference pathway through KEGG orthologs, so not all of it need apply to this organism.

Reaction sequence 59:
1. GMP <=> Guanosine. GMP + H2O <=> Guanosine + Orthophosphate (R01227, EC 3.1.3.5, 3.1.3.-). Catalysed by 5'-nucleotidase: PFAS1_01795; 5'/3'-nucleotidase: PFAS1_17510; GMP/IMP 5'-nucleotidase: PFAS1_09800.
2. Guanosine <=> Guanine. Guanosine + Orthophosphate <=> Guanine + alpha-D-Ribose 1-phosphate (R02147, EC 2.4.2.1). Catalysed by purine-nucleoside/S-methyl-5'-thioadenosine phosphorylase / adenosine deaminase: PFAS1_15575; purine/pyrimidine-nucleoside phosphorylase: PFAS1_02950.
3. Guanine <=> Xanthine. Guanine + H2O <=> Xanthine + Ammonia (R01676, EC 3.5.4.3). Catalysed by guanine deaminase: PFAS1_20690.
4. Xanthine <=> Urate. Reaction R02103 (PFAS1_20705, PFAS1_20700), as in step 7 of reaction sequence 35.

Reaction sequence 60:
1. 1,6-Anhydro-N-acetyl-beta-muramate <=> N-Acetylmuramic acid 6-phosphate. ATP + 1,6-Anhydro-N-acetyl-beta-muramate + H2O <=> ADP + N-Acetylmuramic acid 6-phosphate (R12755, EC 2.7.1.170). Catalysed by anhydro-N-acetylmuramic acid kinase: PFAS1_14140.
2. N-Acetylmuramic acid 6-phosphate <=> N-Acetylmuramate. N-Acetylmuramic acid 6-phosphate + H2O <=> N-Acetylmuramate + Orthophosphate (R11785, EC 3.1.3.105). Catalysed by N-acetyl-D-muramate 6-phosphate phosphatase: PFAS1_19855.
3. N-Acetylmuramate <=> N-Acetylmuramic acid alpha-1-phosphate. N-Acetylmuramate + ATP <=> N-Acetylmuramic acid alpha-1-phosphate + ADP (R11024, EC 2.7.1.221). Catalysed by N-acetylmuramate 1-kinase: PFAS1_13995.
4. N-Acetylmuramic acid alpha-1-phosphate <=> UDP-N-acetylmuramate. N-Acetylmuramic acid alpha-1-phosphate + UTP <=> UDP-N-acetylmuramate + Diphosphate (R11025, EC 2.7.7.99). Catalysed by N-acetyl-alpha-D-muramate 1-phosphate uridylyltransferase: PFAS1_14000.

Reaction sequence 61:
1. 3-Phospho-D-glycerate <=> 3-Phosphonooxypyruvate. 3-Phospho-D-glycerate + NAD+ <=> 3-Phosphonooxypyruvate + NADH + H+ (R01513, EC 1.1.1.95). Catalysed by D-3-phosphoglycerate dehydrogenase / 2-oxoglutarate reductase: PFAS1_12710.
2. 3-Phosphonooxypyruvate <=> O-Phospho-L-serine. O-Phospho-L-serine + 2-Oxoglutarate <=> 3-Phosphonooxypyruvate + L-Glutamate (R04173, EC 2.6.1.52). Catalysed by phosphoserine aminotransferase: PFAS1_14475, PFAS1_19880.
3. O-Phospho-L-serine <=> L-Serine. O-Phospho-L-serine + H2O <=> L-Serine + Orthophosphate (R00582, EC 3.1.3.3). Catalysed by phosphoserine phosphatase: PFAS1_08630; phosphoserine / homoserine phosphotransferase: PFAS1_20495.

Reaction sequence 62:
1. Chorismate <=> Prephenate (R01715, EC 5.4.99.5). Catalysed by chorismate mutase: PFAS1_00795; chorismate mutase / prephenate dehydratase: PFAS1_19885.
2. Prephenate <=> Phenylpyruvate. Prephenate <=> Phenylpyruvate + H2O + CO2 (R01373, EC 4.2.1.51, 4.2.1.91). Catalysed by cyclohexadienyl dehydratase: PFAS1_21120; chorismate mutase / prephenate dehydratase: PFAS1_19885.
3. Phenylpyruvate <=> L-Phenylalanine. L-Phenylalanine + 2-Oxoglutarate <=> Phenylpyruvate + L-Glutamate (R00694, EC 2.6.1.1, 2.6.1.57, 2.6.1.9). Catalysed by aspartate aminotransferase: PFAS1_19110; histidinol-phosphate aminotransferase: PFAS1_01225, PFAS1_06805, PFAS1_19890; aromatic-amino-acid transaminase: PFAS1_21225.

Reaction sequence 63:
1. Chorismate <=> Prephenate. Reaction R01715 (PFAS1_00795, PFAS1_19885), as in step 1 of reaction sequence 62.
2. Prephenate <=> L-Arogenate. Oxaloacetate + L-Arogenate <=> L-Aspartate + Prephenate (R01731, EC 2.6.1.57). Catalysed by aromatic-amino-acid transaminase: PFAS1_21225.
3. L-Arogenate <=> L-Tyrosine. L-Arogenate + NAD+ <=> L-Tyrosine + CO2 + NADH + H+ (R00732, EC 1.3.1.43). Catalysed by cyclohexadieny/prephenate dehydrogenase / 3-phosphoshikimate 1-carboxyvinyltransferase: PFAS1_19895.

Reaction sequence 64:
1. L-Glutamate <=> L-Glutamyl 5-phosphate. ATP + L-Glutamate <=> ADP + L-Glutamyl 5-phosphate (R00239, EC 2.7.2.11). Catalysed by glutamate 5-kinase: PFAS1_15460.
2. L-Glutamyl 5-phosphate <=> L-Glutamate 5-semialdehyde. L-Glutamate 5-semialdehyde + Orthophosphate + NADP+ <=> L-Glutamyl 5-phosphate + NADPH + H+ (R03313, EC 1.2.1.41). Catalysed by glutamate-5-semialdehyde dehydrogenase: PFAS1_14880, PFAS1_28080.
3. L-Glutamate 5-semialdehyde <=> (S)-1-Pyrroline-5-carboxylate. L-Glutamate 5-semialdehyde <=> (S)-1-Pyrroline-5-carboxylate + H2O (R03314). Non-enzymatic.
4. (S)-1-Pyrroline-5-carboxylate <=> L-Proline. L-Proline + NADP+ <=> (S)-1-Pyrroline-5-carboxylate + NADPH + H+ (R01251, EC 1.5.1.2). Catalysed by pyrroline-5-carboxylate reductase: PFAS1_13060.

Reaction sequence 65:
1. alpha-D-Glucose <=> alpha-D-Glucose 6-phosphate. ATP + alpha-D-Glucose <=> ADP + alpha-D-Glucose 6-phosphate (R01786, EC 2.7.1.2). Catalysed by glucokinase: PFAS1_04815.
2. alpha-D-Glucose 6-phosphate <=> D-Glucose 1-phosphate. D-Glucose 1-phosphate <=> alpha-D-Glucose 6-phosphate (R00959, EC 5.4.2.2). Catalysed by phosphoglucomutase: PFAS1_26445; phosphomannomutase / phosphoglucomutase: PFAS1_11925, PFAS1_19940.
3. D-Glucose 1-phosphate <=> UDP-glucose. UTP + D-Glucose 1-phosphate <=> Diphosphate + UDP-glucose (R00289, EC 2.7.7.9). Catalysed by UTP--glucose-1-phosphate uridylyltransferase: PFAS1_25265.

Reaction sequence 66:
1. Choline <=> Betaine aldehyde. Choline + Acceptor <=> Betaine aldehyde + Reduced acceptor (R01025, EC 1.1.99.1). Catalysed by choline dehydrogenase: PFAS1_13455.
2. Betaine aldehyde <=> Betaine. Betaine aldehyde + NAD+ + H2O <=> Betaine + NADH + 2 H+ (R02565, EC 1.2.1.8). Catalysed by betaine-aldehyde dehydrogenase: PFAS1_05285, PFAS1_13460. Alternatively: Betaine aldehyde + NADP+ + H2O <=> Betaine + NADPH + 2 H+ (R02566, EC 1.2.1.8). Catalysed by betaine-aldehyde dehydrogenase: PFAS1_05285, PFAS1_13460.

Reaction sequence 67:
1. Phosphatidate <=> CDP-diacylglycerol. CTP + Phosphatidate <=> Diphosphate + CDP-diacylglycerol (R01799, EC 2.7.7.41). Catalysed by phosphatidate cytidylyltransferase: PFAS1_17395, PFAS1_28500.
2. CDP-diacylglycerol <=> Phosphatidylserine. CDP-diacylglycerol + L-Serine <=> CMP + Phosphatidylserine (R01800, EC 2.7.8.8). Catalysed by CDP-diacylglycerol---serine O-phosphatidyltransferase: pssA (PFAS1_25775); CDP-diacylglycerol---serine O-phosphatidyltransferase: PFAS1_15865.
3. Phosphatidylserine <=> Phosphatidylethanolamine. Phosphatidylserine <=> Phosphatidylethanolamine + CO2 (R02055, EC 4.1.1.65). Catalysed by phosphatidylserine decarboxylase: PFAS1_08615.

Reaction sequence 68:
1. Carbamoyl phosphate + L-Ornithine <=> L-Citrulline. Carbamoyl phosphate + L-Ornithine <=> Orthophosphate + L-Citrulline (R01398, EC 2.1.3.3). Catalysed by ornithine carbamoyltransferase: PFAS1_05570, PFAS1_23045.
2. L-Citrulline + L-Aspartate <=> N-(L-Arginino)succinate. ATP + L-Citrulline + L-Aspartate <=> AMP + Diphosphate + N-(L-Arginino)succinate (R01954, EC 6.3.4.5). Catalysed by argininosuccinate synthase: PFAS1_05520.
3. N-(L-Arginino)succinate <=> L-Arginine + Fumarate. N-(L-Arginino)succinate <=> Fumarate + L-Arginine (R01086, EC 4.3.2.1). Catalysed by argininosuccinate lyase: PFAS1_12240, PFAS1_25895.

Reaction sequence 69:
1. D-Arginine <=> 5-Guanidino-2-oxopentanoate. D-Arginine + Acceptor + H2O <=> 5-Guanidino-2-oxopentanoate + Ammonia + Reduced acceptor (R11018, EC 1.4.99.6). Catalysed by D-arginine dehydrogenase: PFAS1_16740.
2. 5-Guanidino-2-oxopentanoate <=> L-Arginine. 5-Guanidino-2-oxopentanoate + NADH + H+ + Ammonia <=> L-Arginine + NAD+ + H2O (R11031, EC 1.4.1.25). Catalysed by L-arginine dehydrogenase: PFAS1_16745. Alternatively: 5-Guanidino-2-oxopentanoate + NADPH + H+ + Ammonia <=> L-Arginine + NADP+ + H2O (R11032, EC 1.4.1.25). Catalysed by L-arginine dehydrogenase: PFAS1_16745.

Reaction sequence 70:
1. UDP-N-acetyl-alpha-D-glucosamine <=> UDP-2-acetamido-4-dehydro-2,6-dideoxyglucose. UDP-N-acetyl-alpha-D-glucosamine <=> UDP-2-acetamido-4-dehydro-2,6-dideoxyglucose + H2O (R10266, EC 4.2.1.135). Catalysed by UDP-N-acetylglucosamine 4,6-dehydratase: PFAS1_20095.
2. UDP-2-acetamido-4-dehydro-2,6-dideoxyglucose <=> UDP-2-acetamido-2,6-dideoxy-alpha-D-glucose. UDP-2-acetamido-4-dehydro-2,6-dideoxyglucose + NADPH + H+ <=> UDP-2-acetamido-2,6-dideoxy-alpha-D-glucose + NADP+ (R12556, EC 1.1.1.426). Catalysed by UDP-N-acetyl-alpha-D-quinovosamine dehydrogenase: PFAS1_20085. Alternatively: UDP-2-acetamido-4-dehydro-2,6-dideoxyglucose + NADH + H+ <=> UDP-2-acetamido-2,6-dideoxy-alpha-D-glucose + NAD+ (R12760, EC 1.1.1.426). Catalysed by UDP-N-acetyl-alpha-D-quinovosamine dehydrogenase: PFAS1_20085.

Reaction sequence 71:
1. D-Fructose 6-phosphate <=> D-Mannose 6-phosphate. D-Mannose 6-phosphate <=> D-Fructose 6-phosphate (R00772, EC 5.3.1.8). Catalysed by mannose-1-phosphate guanylyltransferase / mannose-6-phosphate isomerase: PFAS1_06390, PFAS1_19935.
2. D-Mannose 6-phosphate <=> D-Mannose 1-phosphate (R01818, EC 5.4.2.8). Catalysed by phosphomannomutase / phosphoglucomutase: PFAS1_11925, PFAS1_19940.
3. D-Mannose 1-phosphate <=> GDP-mannose. GTP + D-Mannose 1-phosphate <=> Diphosphate + GDP-mannose (R00885, EC 2.7.7.13). Catalysed by mannose-1-phosphate guanylyltransferase / mannose-6-phosphate isomerase: PFAS1_06390, PFAS1_19935.

Reaction sequence 72:
1. GDP-mannose <=> GDP-4-dehydro-6-deoxy-D-mannose. GDP-mannose <=> GDP-4-dehydro-6-deoxy-D-mannose + H2O (R00888, EC 4.2.1.47). Catalysed by GDPmannose 4,6-dehydratase: PFAS1_20065.
2. GDP-4-dehydro-6-deoxy-D-mannose <=> GDP-6-deoxy-D-talose. GDP-6-deoxy-D-talose + NAD+ <=> GDP-4-dehydro-6-deoxy-D-mannose + NADH + H+ (R03396, EC 1.1.1.135). Catalysed by GDP-6-deoxy-D-talose 4-dehydrogenase: PFAS1_20070. Alternatively: GDP-6-deoxy-D-talose + NADP+ <=> GDP-4-dehydro-6-deoxy-D-mannose + NADPH + H+ (R03398, EC 1.1.1.135). Catalysed by GDP-6-deoxy-D-talose 4-dehydrogenase: PFAS1_20070.

Reaction sequence 73:
1. L-Serine <=> O-Acetyl-L-serine. L-Serine + Acetyl-CoA <=> O-Acetyl-L-serine + CoA (R00586, EC 2.3.1.30). Catalysed by serine O-acetyltransferase: PFAS1_00100, PFAS1_06090, PFAS1_09975.
2. O-Acetyl-L-serine + Hydrogen sulfide <=> L-Cysteine. O-Acetyl-L-serine + Hydrogen sulfide <=> L-Cysteine + Acetate (R00897, EC 2.5.1.47). Catalysed by cysteine synthase: PFAS1_17900, PFAS1_18740.

Reaction sequence 74:
1. L-Serine + L-Homocysteine <=> L-Cystathionine. L-Serine + L-Homocysteine <=> L-Cystathionine + H2O (R01290, EC 4.2.1.22). Catalysed by cystathionine beta-synthase: PFAS1_19655.
2. L-Cystathionine <=> L-Cysteine. L-Cystathionine + H2O <=> L-Cysteine + Ammonia + 2-Oxobutanoate (R01001, EC 4.4.1.1). Catalysed by cystathionine gamma-lyase: PFAS1_19660.

Reaction sequence 75:
1. L-Glutamate <=> gamma-L-Glutamyl-L-cysteine. ATP + L-Glutamate + L-Cysteine <=> ADP + Orthophosphate + gamma-L-Glutamyl-L-cysteine (R00894, EC 6.3.2.2). Catalysed by glutamate---cysteine ligase: PFAS1_09935; glutamate---cysteine ligase / carboxylate-amine ligase: PFAS1_27530.
2. gamma-L-Glutamyl-L-cysteine <=> Glutathione. ATP + gamma-L-Glutamyl-L-cysteine + Glycine <=> ADP + Orthophosphate + Glutathione (R00497, EC 6.3.2.3). Catalysed by glutathione synthase: PFAS1_13120.

Reaction sequence 76:
1. L-Proline <=> (S)-1-Pyrroline-5-carboxylate. L-Proline + Quinone <=> (S)-1-Pyrroline-5-carboxylate + Hydroquinone (R01253, EC 1.5.5.2). Catalysed by RHH-type transcriptional regulator, proline utilization regulon repressor / proline dehydrogenase / delta 1-pyrroline-5-carboxylate dehydrogenase: putA (PFAS1_08905).
2. (S)-1-Pyrroline-5-carboxylate <=> L-Glutamate 5-semialdehyde. L-Glutamate 5-semialdehyde <=> (S)-1-Pyrroline-5-carboxylate + H2O (R03314). Non-enzymatic.
3. L-Glutamate 5-semialdehyde <=> L-Glutamate. L-Glutamate 5-semialdehyde + NADP+ + H2O <=> L-Glutamate + NADPH + H+ (R13148, EC 1.2.1.88). Catalysed by RHH-type transcriptional regulator, proline utilization regulon repressor / proline dehydrogenase / delta 1-pyrroline-5-carboxylate dehydrogenase: putA.

Reaction sequence 77:
1. UDP-glucose <=> UDP-glucuronate. UDP-glucose + H2O + 2 NAD+ <=> UDP-glucuronate + 2 NADH + 2 H+ (R00286, EC 1.1.1.22). Catalysed by UDPglucose 6-dehydrogenase: PFAS1_20010, PFAS1_25905.
2. UDP-glucuronate <=> UDP-D-galacturonate (R01385, EC 5.1.3.6). Catalysed by UDP-glucuronate 4-epimerase: PFAS1_02210.

Reaction sequence 78 (genes listed for only part of it):
1. Uroporphyrinogen III <=> Precorrin 2. Reaction R03194 (PFAS1_01095, PFAS1_20605, PFAS1_27760, PFAS1_12260), as in step 6 of reaction sequence 22.
2. Precorrin 2 <=> Sirohydrochlorin. Reaction R03947 (PFAS1_01095), as in step 7 of reaction sequence 22.
3. Sirohydrochlorin <=> Cobalt-sirohydrochlorin. Reaction R05807. No gene is listed for this step.
4. Cobalt-sirohydrochlorin <=> Cobalt-factor III. Cobalt-sirohydrochlorin + S-Adenosyl-L-methionine <=> Cobalt-factor III + S-Adenosyl-L-homocysteine (R05808, EC 2.1.1.151). Catalysed by precorrin-2/cobalt-factor-2 C20-methyltransferase: PFAS1_08095.
5. Cobalt-factor III <=> Cobalt-precorrin 4. S-Adenosyl-L-methionine + Cobalt-factor III + Reduced acceptor <=> S-Adenosyl-L-homocysteine + Cobalt-precorrin 4 + Acceptor (R11580, EC 2.1.1.272). Catalysed by cobalt-precorrin 5A hydrolase / cobalt-factor III methyltransferase / precorrin-3B C17-methyltransferase: PFAS1_08090.
6. Cobalt-precorrin 4 <=> Cobalt-precorrin 5A. Cobalt-precorrin 4 + S-Adenosyl-L-methionine <=> Cobalt-precorrin 5A + S-Adenosyl-L-homocysteine (R05810, EC 2.1.1.271). Catalysed by precorrin-4/cobalt-precorrin-4 C11-methyltransferase: PFAS1_23760.
7. Cobalt-precorrin 5A <=> Cobalt-precorrin 5B. Cobalt-precorrin 5A + H2O <=> Cobalt-precorrin 5B + Acetaldehyde (R07772, EC 3.7.1.12). Catalysed by cobalt-precorrin 5A hydrolase: PFAS1_23765; cobalt-precorrin 5A hydrolase / cobalt-factor III methyltransferase / precorrin-3B C17-methyltransferase: PFAS1_08090.
8. Cobalt-precorrin 5B <=> Cobalt-precorrin 6. Cobalt-precorrin 5B + S-Adenosyl-L-methionine <=> Cobalt-precorrin 6 + S-Adenosyl-L-homocysteine (R07773, EC 2.1.1.195). Catalysed by cobalt-precorrin-5B (C1)-methyltransferase: PFAS1_08115.
9. Cobalt-precorrin 6 <=> Cobalt-dihydro-precorrin 6. Cobalt-precorrin 6 + NADH + H+ <=> Cobalt-dihydro-precorrin 6 + NAD+ (R05812, EC 1.3.1.106). Catalysed by precorrin-6A/cobalt-precorrin-6A reductase: PFAS1_08120.
10. Cobalt-dihydro-precorrin 6 <=> Cobalt-precorrin 7. Cobalt-dihydro-precorrin 6 + S-Adenosyl-L-methionine <=> Cobalt-precorrin 7 + S-Adenosyl-L-homocysteine + CO2 (R07774, EC 2.1.1.196). Catalysed by precorrin-6B C5,15-methyltransferase / cobalt-precorrin-6B C5,C15-methyltransferase: PFAS1_08110.
11. Cobalt-precorrin 7 <=> Cobalt-precorrin 8. Cobalt-precorrin 7 + S-Adenosyl-L-methionine <=> Cobalt-precorrin 8 + S-Adenosyl-L-homocysteine (R07775, EC 2.1.1.289). Catalysed by precorrin-6B C5,15-methyltransferase / cobalt-precorrin-6B C5,C15-methyltransferase: PFAS1_08110.
12. Cobalt-precorrin 8 <=> Cobyrinate (R05814, EC 5.4.99.60). Catalysed by precorrin-8X/cobalt-precorrin-8 methylmutase: PFAS1_08100.
13. Cobyrinate <=> Cob(II)yrinate a,c diamide. Cobyrinate + 2 L-Glutamine + 2 ATP + 2 H2O <=> Cob(II)yrinate a,c diamide + 2 L-Glutamate + 2 ADP + 2 Orthophosphate (R05815, EC 6.3.5.11). Catalysed by cobyrinic acid a,c-diamide synthase: PFAS1_19725.

Reaction sequence 79:
1. Uroporphyrinogen III <=> Precorrin 2. Reaction R03194 (PFAS1_01095, PFAS1_20605, PFAS1_27760, PFAS1_12260), as in step 6 of reaction sequence 22.
2. Precorrin 2 <=> Precorrin 3A. S-Adenosyl-L-methionine + Precorrin 2 <=> S-Adenosyl-L-homocysteine + Precorrin 3A + H+ (R03948, EC 2.1.1.130). Catalysed by precorrin-2/cobalt-factor-2 C20-methyltransferase: PFAS1_08095.
3. Precorrin 3A <=> Precorrin 3B. Precorrin 3A + Oxygen + NADH + H+ <=> Precorrin 3B + NAD+ + H2O (R05217, EC 1.14.13.83). Catalysed by precorrin-3B synthase: PFAS1_08105.
4. Precorrin 3B <=> Precorrin 4. S-Adenosyl-L-methionine + Precorrin 3B <=> S-Adenosyl-L-homocysteine + Precorrin 4 (R05180, EC 2.1.1.131). Catalysed by cobalt-precorrin 5A hydrolase / cobalt-factor III methyltransferase / precorrin-3B C17-methyltransferase: PFAS1_08090.
5. Precorrin 4 <=> Precorrin 5. S-Adenosyl-L-methionine + Precorrin 4 <=> S-Adenosyl-L-homocysteine + Precorrin 5 (R05181, EC 2.1.1.133). Catalysed by precorrin-4/cobalt-precorrin-4 C11-methyltransferase: PFAS1_23760.
6. Precorrin 5 <=> Precorrin 6X. Precorrin 6X + Acetate + S-Adenosyl-L-homocysteine <=> Precorrin 5 + S-Adenosyl-L-methionine + H2O (R05219, EC 2.1.1.152). Catalysed by precorrin-6A synthase: PFAS1_22430.
7. Precorrin 6X <=> Precorrin 6Y. Precorrin 6Y + NADP+ <=> Precorrin 6X + NADPH + H+ (R05150, EC 1.3.1.54). Catalysed by precorrin-6A/cobalt-precorrin-6A reductase: PFAS1_08120.
8. Precorrin 6Y <=> Precorrin 8X. 2 S-Adenosyl-L-methionine + Precorrin 6Y <=> 2 S-Adenosyl-L-homocysteine + Precorrin 8X + CO2 (R05149, EC 2.1.1.132). Catalysed by precorrin-6B C5,15-methyltransferase / cobalt-precorrin-6B C5,C15-methyltransferase: PFAS1_08110.
9. Precorrin 8X <=> Hydrogenobyrinate (R05177, EC 5.4.99.61). Catalysed by precorrin-8X/cobalt-precorrin-8 methylmutase: PFAS1_08100.
10. Hydrogenobyrinate <=> Hydrogenobyrinate a,c diamide. Hydrogenobyrinate + 2 L-Glutamine + 2 ATP + 2 H2O <=> Hydrogenobyrinate a,c diamide + 2 Orthophosphate + 2 L-Glutamate + 2 ADP (R05224, EC 6.3.5.9). Catalysed by cobyrinic acid a,c-diamide synthase: PFAS1_19725.
11. Hydrogenobyrinate a,c diamide <=> Cob(II)yrinate a,c diamide. Hydrogenobyrinate a,c diamide + Cobalt ion + ATP + H2O <=> Cob(II)yrinate a,c diamide + Orthophosphate + ADP + H+ (R05227, EC 6.6.1.2). Catalysed by cobaltochelatase CobN: PFAS1_23785.

Reaction sequence 80 (genes listed for only part of it):
1. L-Aspartate <=> 4-Phospho-L-aspartate. Reaction R00480 (PFAS1_04275), as in step 1 of reaction sequence 10.
2. 4-Phospho-L-aspartate <=> L-Aspartate 4-semialdehyde. Reaction R02291 (PFAS1_21315), as in step 2 of reaction sequence 10.
3. L-Aspartate 4-semialdehyde <=> L-Homoserine. Reaction R01773 (PFAS1_17025), as in step 3 of reaction sequence 32. Alternatively: Reaction R01775 (PFAS1_17025), as in step 3 of reaction sequence 32.
4. L-Homoserine <=> O-Succinyl-L-homoserine. Succinyl-CoA + L-Homoserine <=> CoA + O-Succinyl-L-homoserine (R01777, EC 2.3.1.46). Catalysed by homoserine O-acetyltransferase/O-succinyltransferase: PFAS1_13040.
5. O-Succinyl-L-homoserine <=> L-Cystathionine. Reaction R03260. No gene is listed for this step.
6. From the product of step 3: L-Homoserine <=> O-Phospho-L-homoserine. Reaction R01771 (PFAS1_20495, PFAS1_10705), as in step 4 of reaction sequence 32.
7. O-Phospho-L-homoserine <=> L-Cystathionine. Reaction R13363. No gene is listed for this step.
8. L-Cystathionine <=> L-Homocysteine. L-Cystathionine + H2O <=> L-Homocysteine + Ammonia + Pyruvate (R01286, EC 4.4.1.13). Catalysed by cysteine-S-conjugate beta-lyase: PFAS1_26295.
9. L-Homocysteine <=> L-Methionine. 5-Methyltetrahydrofolate + L-Homocysteine <=> Tetrahydrofolate + L-Methionine (R00946, EC 2.1.1.13). Catalysed by 5-methyltetrahydrofolate--homocysteine methyltransferase: PFAS1_23745. Alternatively: 5-Methyltetrahydropteroyltri-L-glutamate + L-Homocysteine <=> Tetrahydropteroyltri-L-glutamate + L-Methionine (R04405, EC 2.1.1.14). Catalysed by 5-methyltetrahydropteroyltriglutamate--homocysteine methyltransferase: PFAS1_05660.

Reaction sequence 81 (genes listed for only part of it):
1. Acetyl-CoA <=> Pyruvate. Reaction R01196 or R10866. No gene is listed for this step.
2. Pyruvate <=> Phosphoenolpyruvate. ATP + Pyruvate + H2O <=> AMP + Phosphoenolpyruvate + Orthophosphate (R00199, EC 2.7.9.2). Catalysed by pyruvate, water dikinase: PFAS1_20565.
3. Phosphoenolpyruvate <=> Oxaloacetate. Orthophosphate + Oxaloacetate <=> H2O + Phosphoenolpyruvate + CO2 (R00345, EC 4.1.1.31). Catalysed by phosphoenolpyruvate carboxylase: PFAS1_17215.
  Alternative to steps 2-3: Pyruvate <=> Oxaloacetate. ATP + Pyruvate + HCO3- <=> ADP + Orthophosphate + Oxaloacetate (R00344, EC 6.4.1.1). Catalysed by pyruvate carboxylase subunit A: PFAS1_11430; pyruvate carboxylase subunit B: PFAS1_11435.
4. Oxaloacetate <=> (S)-Malate. Reaction R00342. No gene is listed for this step.
5. (S)-Malate <=> Fumarate. Reaction R01082 (PFAS1_05210, PFAS1_03280, aspA), as in step 9 of reaction sequence 4.
6. Fumarate <=> Succinate. Reaction R02164 (PFAS1_19570, PFAS1_19575, PFAS1_19560, PFAS1_19565), as in step 8 of reaction sequence 4.
7. Succinate <=> Succinyl-CoA. Reaction R00405 (PFAS1_19600, PFAS1_19595), as in step 7 of reaction sequence 4.
8. Succinyl-CoA <=> 2-Oxoglutarate. Reaction R01197. No gene is listed for this step.
9. 2-Oxoglutarate <=> Isocitrate. Reaction R00267 (PFAS1_01160, PFAS1_01170), as in step 3 of reaction sequence 4.
10. Isocitrate <=> cis-Aconitate. Reaction R01900 (PFAS1_27205, PFAS1_20880), as in step 2 of reaction sequence 4.
11. cis-Aconitate <=> Citrate. Reaction R01325 (PFAS1_27205, PFAS1_20880), as in step 2 of reaction sequence 4.
12. Citrate <=> (3S)-Citryl-CoA. Reaction R01322. No gene is listed for this step.
13. (3S)-Citryl-CoA <=> Oxaloacetate + Acetyl-CoA. Reaction R00354. No gene is listed for this step.

Reaction sequence 82 (genes listed for only part of it):
1. UDP-N-acetyl-alpha-D-glucosamine <=> UDP-3-O-(3-hydroxytetradecanoyl)-N-acetylglucosamine. (3R)-3-Hydroxytetradecanoyl-[acyl-carrier protein] + UDP-N-acetyl-alpha-D-glucosamine <=> Acyl-carrier protein + UDP-3-O-(3-hydroxytetradecanoyl)-N-acetylglucosamine (R04567, EC 2.3.1.129). Catalysed by UDP-N-acetylglucosamine acyltransferase: PFAS1_17430.
2. UDP-3-O-(3-hydroxytetradecanoyl)-N-acetylglucosamine <=> UDP-3-O-(3-hydroxytetradecanoyl)-D-glucosamine. UDP-3-O-(3-hydroxytetradecanoyl)-N-acetylglucosamine + H2O <=> UDP-3-O-(3-hydroxytetradecanoyl)-D-glucosamine + Acetate (R04587, EC 3.5.1.108). Catalysed by UDP-3-O-[3-hydroxymyristoyl] N-acetylglucosamine deacetylase: PFAS1_16665.
3. UDP-3-O-(3-hydroxytetradecanoyl)-D-glucosamine <=> UDP-2,3-bis(3-hydroxytetradecanoyl)glucosamine. UDP-3-O-(3-hydroxytetradecanoyl)-D-glucosamine + (3R)-3-Hydroxytetradecanoyl-[acyl-carrier protein] <=> UDP-2,3-bis(3-hydroxytetradecanoyl)glucosamine + Acyl-carrier protein (R04550, EC 2.3.1.191). Catalysed by UDP-3-O-[3-hydroxymyristoyl] glucosamine N-acyltransferase: PFAS1_17420.
4. UDP-2,3-bis(3-hydroxytetradecanoyl)glucosamine <=> Lipid X. UDP-2,3-bis(3-hydroxytetradecanoyl)glucosamine + H2O <=> UMP + Lipid X (R04549, EC 3.6.1.54). Catalysed by UDP-2,3-diacylglucosamine hydrolase: PFAS1_01435.
5. UDP-2,3-bis(3-hydroxytetradecanoyl)glucosamine + Lipid X <=> Lipid A disaccharide. UDP-2,3-bis(3-hydroxytetradecanoyl)glucosamine + Lipid X <=> UDP + Lipid A disaccharide (R04606, EC 2.4.1.182). Catalysed by lipid-A-disaccharide synthase: PFAS1_17435.
6. Lipid A disaccharide <=> 2,3,2'3'-Tetrakis(3-hydroxytetradecanoyl)-D-glucosaminyl-1,6-beta-D-glucosamine 1,4'-bisphosphate. Reaction R04657. No gene is listed for this step.
7. 2,3,2'3'-Tetrakis(3-hydroxytetradecanoyl)-D-glucosaminyl-1,6-beta-D-glucosamine 1,4'-bisphosphate <=> 3-Deoxy-D-manno-octulosonyl-lipid IV(A). 2,3,2'3'-Tetrakis(3-hydroxytetradecanoyl)-D-glucosaminyl-1,6-beta-D-glucosamine 1,4'-bisphosphate + CMP-3-deoxy-D-manno-octulosonate <=> 3-Deoxy-D-manno-octulosonyl-lipid IV(A) + CMP (R04658, EC 2.4.99.12). Catalysed by 3-deoxy-D-manno-octulosonic-acid transferase: PFAS1_08705.
8. 3-Deoxy-D-manno-octulosonyl-lipid IV(A) <=> KDO2-lipid IVA. 3-Deoxy-D-manno-octulosonyl-lipid IV(A) + CMP-3-deoxy-D-manno-octulosonate <=> KDO2-lipid IVA + CMP (R05074, EC 2.4.99.13). Catalysed by 3-deoxy-D-manno-octulosonic-acid transferase: PFAS1_08705.
9. KDO2-lipid IVA <=> Lauroyl-KDO2-lipid IV(A). Dodecanoyl-[acyl-carrier protein] + KDO2-lipid IVA <=> Lauroyl-KDO2-lipid IV(A) + Acyl-carrier protein (R05146, EC 2.3.1.241). Catalysed by Kdo2-lipid IVA lauroyltransferase/acyltransferase: PFAS1_01655, PFAS1_10935.
10. Lauroyl-KDO2-lipid IV(A) <=> KDO2-lipid A. Reaction R05075. No gene is listed for this step.

Reaction sequence 83 (genes listed for only part of it):
1. D-Glyceraldehyde 3-phosphate + Pyruvate <=> 1-Deoxy-D-xylulose 5-phosphate. Pyruvate + D-Glyceraldehyde 3-phosphate <=> 1-Deoxy-D-xylulose 5-phosphate + CO2 (R05636, EC 2.2.1.7). Catalysed by 1-deoxy-D-xylulose-5-phosphate synthase: PFAS1_14690.
2. 1-Deoxy-D-xylulose 5-phosphate <=> 2-C-Methyl-D-erythritol 4-phosphate. 2-C-Methyl-D-erythritol 4-phosphate + NADP+ <=> 1-Deoxy-D-xylulose 5-phosphate + NADPH + H+ (R05688, EC 1.1.1.267). Catalysed by 1-deoxy-D-xylulose-5-phosphate reductoisomerase: PFAS1_17400.
3. 2-C-Methyl-D-erythritol 4-phosphate <=> 4-(Cytidine 5'-diphospho)-2-C-methyl-D-erythritol. 2-C-Methyl-D-erythritol 4-phosphate + CTP <=> 4-(Cytidine 5'-diphospho)-2-C-methyl-D-erythritol + Diphosphate (R05633, EC 2.7.7.60). Catalysed by 2-C-methyl-D-erythritol 4-phosphate cytidylyltransferase: PFAS1_17480.
4. 4-(Cytidine 5'-diphospho)-2-C-methyl-D-erythritol <=> 2-Phospho-4-(cytidine 5'-diphospho)-2-C-methyl-D-erythritol. 4-(Cytidine 5'-diphospho)-2-C-methyl-D-erythritol + ATP <=> 2-Phospho-4-(cytidine 5'-diphospho)-2-C-methyl-D-erythritol + ADP (R05634, EC 2.7.1.148). Catalysed by 4-diphosphocytidyl-2-C-methyl-D-erythritol kinase: PFAS1_16235.
5. 2-Phospho-4-(cytidine 5'-diphospho)-2-C-methyl-D-erythritol <=> 2-C-Methyl-D-erythritol 2,4-cyclodiphosphate. 2-Phospho-4-(cytidine 5'-diphospho)-2-C-methyl-D-erythritol <=> 2-C-Methyl-D-erythritol 2,4-cyclodiphosphate + CMP (R05637, EC 4.6.1.12). Catalysed by 2-C-methyl-D-erythritol 2,4-cyclodiphosphate synthase: PFAS1_17500.
6. 2-C-Methyl-D-erythritol 2,4-cyclodiphosphate <=> 1-Hydroxy-2-methyl-2-butenyl 4-diphosphate. 2-C-Methyl-D-erythritol 2,4-cyclodiphosphate + 2 Reduced ferredoxin <=> 1-Hydroxy-2-methyl-2-butenyl 4-diphosphate + H2O + 2 Oxidized ferredoxin (R08689, EC 1.17.7.1). Catalysed by (E)-4-hydroxy-3-methylbut-2-enyl-diphosphate synthase: PFAS1_06025. Alternatively: 1-Hydroxy-2-methyl-2-butenyl 4-diphosphate + H2O + Oxidized flavodoxin <=> 2-C-Methyl-D-erythritol 2,4-cyclodiphosphate + Reduced flavodoxin (R10859, EC 1.17.7.3). Catalysed by (E)-4-hydroxy-3-methylbut-2-enyl-diphosphate synthase: PFAS1_06025.
7. 1-Hydroxy-2-methyl-2-butenyl 4-diphosphate <=> Isopentenyl diphosphate. 1-Hydroxy-2-methyl-2-butenyl 4-diphosphate + 2 Reduced ferredoxin + 2 H+ <=> Isopentenyl diphosphate + 2 Oxidized ferredoxin + H2O (R05884, EC 1.17.7.4). Catalysed by 4-hydroxy-3-methylbut-2-en-1-yl diphosphate reductase: PFAS1_15505.
8. Isopentenyl diphosphate <=> Dimethylallyl diphosphate. Reaction R01123. No gene is listed for this step.

Reaction sequence 84 (genes listed for only part of it):
1. Sulfur-carrier protein <=> Adenylyl-[sulfur-carrier protein]. Reaction R07459. No gene is listed for this step.
2. Adenylyl-[sulfur-carrier protein] <=> Thiocarboxy-[sulfur-carrier protein]. [Enzyme]-S-sulfanylcysteine + Adenylyl-[sulfur-carrier protein] + Reduced acceptor <=> AMP + Thiocarboxy-[sulfur-carrier protein] + [Enzyme]-cysteine + Acceptor (R07461, EC 2.8.1.4). Catalysed by tRNA uracil 4-sulfurtransferase: PFAS1_09425.
3. New starting compound: Glycine <=> Iminoglycine. Glycine + Oxygen <=> Iminoglycine + Hydrogen peroxide (R07463, EC 1.4.3.19). Catalysed by glycine oxidase: PFAS1_15545.
4. 1-Deoxy-D-xylulose 5-phosphate + Iminoglycine + Thiocarboxy-[sulfur-carrier protein] <=> 2-[(2R,5Z)-2-Carboxy-4-methylthiazol-5(2H)-ylidene]ethyl phosphate. 1-Deoxy-D-xylulose 5-phosphate + Iminoglycine + Thiocarboxy-[sulfur-carrier protein] <=> 2-[(2R,5Z)-2-Carboxy-4-methylthiazol-5(2H)-ylidene]ethyl phosphate + Sulfur-carrier protein + 2 H2O (R10247, EC 2.8.1.10). Catalysed by thiazole synthase: PFAS1_13005.
5. 2-[(2R,5Z)-2-Carboxy-4-methylthiazol-5(2H)-ylidene]ethyl phosphate <=> 2-(2-Carboxy-4-methylthiazol-5-yl)ethyl phosphate. Reaction R09977. No gene is listed for this step.
6. New starting compound: Aminoimidazole ribotide <=> 4-Amino-2-methyl-5-(phosphooxymethyl)pyrimidine. Aminoimidazole ribotide + S-Adenosyl-L-methionine <=> 4-Amino-2-methyl-5-(phosphooxymethyl)pyrimidine + 5'-Deoxyadenosine + L-Methionine + Formate + CO (R03472, EC 4.1.99.17). Catalysed by phosphomethylpyrimidine synthase: PFAS1_08695.
7. 4-Amino-2-methyl-5-(phosphooxymethyl)pyrimidine <=> 4-Amino-5-hydroxymethyl-2-methylpyrimidine diphosphate. ATP + 4-Amino-2-methyl-5-(phosphooxymethyl)pyrimidine <=> ADP + 4-Amino-5-hydroxymethyl-2-methylpyrimidine diphosphate (R04509, EC 2.7.4.7). Catalysed by hydroxymethylpyrimidine/phosphomethylpyrimidine kinase: PFAS1_15025.
8. 4-Amino-5-hydroxymethyl-2-methylpyrimidine diphosphate + 2-(2-Carboxy-4-methylthiazol-5-yl)ethyl phosphate <=> Thiamin monophosphate. 4-Amino-5-hydroxymethyl-2-methylpyrimidine diphosphate + 2-(2-Carboxy-4-methylthiazol-5-yl)ethyl phosphate <=> Thiamin monophosphate + Diphosphate + CO2 (R10712, EC 2.5.1.3). Catalysed by thiamine-phosphate pyrophosphorylase: PFAS1_15020.
9. Thiamin monophosphate <=> Thiamin diphosphate. ATP + Thiamin monophosphate <=> ADP + Thiamin diphosphate (R00617, EC 2.7.4.16). Catalysed by thiamine-monophosphate kinase: PFAS1_14660.

Reaction sequence 85:
1. L-Glutamine <=> Carbamoyl phosphate. 2 ATP + L-Glutamine + HCO3- + H2O <=> 2 ADP + Orthophosphate + L-Glutamate + Carbamoyl phosphate (R00575, EC 6.3.5.5). Catalysed by carbamoyl-phosphate synthase large subunit: PFAS1_07365; carbamoyl-phosphate synthase small subunit: PFAS1_07370.

Name of this pathway: Metabolic pathways - Pseudomonas frederiksbergensis
KEGG pathway pfk01100
